tarmodel019D (hongzhonglu/AlphaGEM): beta-Alanine metabolism
Organism: an organism or community that the file does not name
4 reactions and 7 genes.
The model file names no subsystems; reactions are grouped by the subsystem or pathway that their identifiers have in BiGG, VMH, KEGG or MetaCyc, so a group may be only a fragment of its pathway.

- Flavin adenine dinucleotide reduced + Acryloyl-CoA -> Flavin adenine dinucleotide oxidized + Propanoyl-CoA in the cytosol. Butyryl-CoA dehydrogenase (EC 1.3.8.7), encoded by 3_4853 or 3_1515 or 3_1515.
- H2O + Malonate semialdehyde + Nicotinamide adenine dinucleotide <-> 2 H+ + Malonate + Nicotinamide adenine dinucleotide - reduced in the cytosol. malonate-semialdehyde dehydrogenase (EC 1.2.1.15), no gene assigned.
- 2-Oxoglutarate + beta-Alanine <-> L-Glutamate + Malonate semialdehyde in the cytosol. 3-Aminopropanoate:2-oxoglutarate aminotransferase (EC 2.6.1.-), encoded by 3_1215 or 2_1768 or 2_1714 or 3_36.
- L-Alanine + Malonate semialdehyde <-> beta-Alanine + Pyruvate in the cytosol. beta-alanine aminotransferase;beta-alanine transaminase (EC 2.6.1.18), encoded by 3_5197.